Pathway: Nitrogen cycle - Aminipila luticellarii
KEGG pathway amij01310
Organism: Aminipila luticellarii (Prokaryotes > Bacteria > Clostridia > Aminipila)
Projected from a reference pathway through KEGG orthologs, so not all of it need apply to this organism.
Class: Pathway map

Reactions
* Nitrogen => Ammonia. 16 ATP + Nitrogen + 8 Reduced ferredoxin + 8 H+ + 16 H2O <=> 16 Orthophosphate + 16 ADP + 8 Oxidized ferredoxin + 2 Ammonia + Hydrogen (R05185, EC 1.18.6.1). Catalysed by nitrogenase iron protein NifH: EQM06_04135.
